Valine, leucine, and isoleucine metabolism in an organism or community that the file does not name
Subsystem of I2R16 (sirno/misosoup), a genome-scale metabolic model of an organism or community that the file does not name. It holds 20 reactions and 15 genes.
The model file names no subsystems; reactions are grouped by the subsystem or pathway that their identifiers have in BiGG, VMH, KEGG or MetaCyc, so a group may be only a fragment of its pathway.

1. 3-hydroxyisobutyryl-CoA hydrolase (3HBCOAHL), EC 3.1.2.4
   H2O + (S)-3-Hydroxyisobutyryl-CoA -> CoA + H+ + 3-Hydroxy-2-methylpropanoate  (cytosol)

2. 3-hydroxyisobutyrate dehydrogenase (HIBDkt), EC 1.1.1.35
   NAD+ + 3-Hydroxy-2-methylpropanoate -> H+ + NADH + (S)-Methylmalonate semialdehyde  (cytosol)
   Genes: SEED_fig_6666666_304747_peg_3134

3. Acetolactate synthase (ACLS), EC 2.2.1.6
   H+ + 2 Pyruvate -> (S)-2-Acetolactate + CO2  (cytosol)
   Genes: SEED_fig_6666666_304747_peg_1808 or SEED_fig_6666666_304747_peg_489 or (SEED_fig_6666666_304747_peg_488 and SEED_fig_6666666_304747_peg_489)

4. Ketol-acid reductoisomerase (2,3-dihydroxy-3-methylbutanoate) (KARA1), EC 1.1.1.86
   (R)-2,3-Dihydroxy-3-methylbutanoate + NADP+ <-> (S)-2-Acetolactate + H+ + NADPH  (cytosol)
   Genes: SEED_fig_6666666_304747_peg_1809

5. Acyl CoA dehydrogenase  isobutyryl CoA (ACOADH2), EC 1.3.99.2
   O2 + 2 Isobutyryl-CoA -> 2 H2O + 2 2-Methylprop-2-enoyl-CoA  (cytosol)
   Genes: SEED_fig_6666666_304747_peg_3131

6. Dihydroxy-acid dehydratase (2,3-dihydroxy-3-methylbutanoate) (DHAD1), EC 4.2.1.9
   (R)-2,3-Dihydroxy-3-methylbutanoate -> 3-Methyl-2-oxobutanoate + H2O  (cytosol)
   Genes: SEED_fig_6666666_304747_peg_1805

7. 2-isopropylmalate synthase (IPPS), EC 2.3.3.13
   3-Methyl-2-oxobutanoate + Acetyl-CoA + H2O -> 3-Carboxy-3-hydroxy-4-methylpentanoate + CoA + H+  (cytosol)
   Genes: SEED_fig_6666666_304747_peg_1907

8. 2-isopropylmalate hydratase (IPPMIb), EC 4.2.1.33
   2-Isopropylmaleate + H2O <-> 3-Carboxy-3-hydroxy-4-methylpentanoate  (cytosol)
   Genes: SEED_fig_6666666_304747_peg_1904 or (SEED_fig_6666666_304747_peg_1904 and SEED_fig_6666666_304747_peg_1905)

9. Valine dehydrogenase (VALDHr), EC 1.4.1.23, 1.4.1.9
   H2O + NAD+ + L-Valine <-> 3-Methyl-2-oxobutanoate + H+ + NADH + Ammonium  (cytosol)
   Genes: SEED_fig_6666666_304747_peg_2890

10. Valine transaminase (VALTA), EC 2.6.1.6
   2-Oxoglutarate + L-Valine <-> 3-Methyl-2-oxobutanoate + L-Glutamate  (cytosol)
   Genes: SEED_fig_6666666_304747_peg_1806

11. Isoleucine transaminase (ILETA), EC 2.6.1.42
   2-Oxoglutarate + L-Isoleucine <-> (S)-3-Methyl-2-oxopentanoate + L-Glutamate  (cytosol)
   Genes: SEED_fig_6666666_304747_peg_1806

12. Leucine transaminase (irreversible) (LEUTAi), EC 2.6.1.67
   4-Methyl-2-oxopentanoate + L-Glutamate -> 2-Oxoglutarate + L-Leucine  (cytosol)
   Genes: SEED_fig_6666666_304747_peg_1806

13. L leucine dehydrogenase (LLEUDr), EC 1.4.1.9
   H2O + L-Leucine + NAD+ <-> 4-Methyl-2-oxopentanoate + H+ + NADH + Ammonium  (cytosol)
   Genes: SEED_fig_6666666_304747_peg_2890

14. 3-isopropylmalate dehydrogenase (IPMD), EC 1.1.1.85
   3-Carboxy-2-hydroxy-4-methylpentanoate + NAD+ -> 3-Carboxy-4-methyl-2-oxopentanoate + H+ + NADH  (cytosol)
   Genes: SEED_fig_6666666_304747_peg_1906

15. 2-Oxo-4-methyl-3-carboxypentanoate decarboxylation (OMCDC), EC 1.1.1.85
   3-Carboxy-4-methyl-2-oxopentanoate + H+ -> 4-Methyl-2-oxopentanoate + CO2  (cytosol)
   Genes: SEED_fig_6666666_304747_peg_1906 (can also be spontaneous)

16. 3-isopropylmalate dehydratase (IPPMIa), EC 4.2.1.33
   3-Carboxy-2-hydroxy-4-methylpentanoate <-> 2-Isopropylmaleate + H2O  (cytosol)
   Genes: SEED_fig_6666666_304747_peg_1904 or (SEED_fig_6666666_304747_peg_1904 and SEED_fig_6666666_304747_peg_1905)

17. L-threonine deaminase (THRD_L), EC 4.3.1.19
   L-Threonine -> 2-Oxobutanoate + Ammonium  (cytosol)
   Genes: SEED_fig_6666666_304747_peg_1656 or SEED_fig_6666666_304747_peg_1804

18. 2-aceto-2-hydroxybutanoate synthase (ACHBS), EC 2.2.1.6
   2-Oxobutanoate + H+ + Pyruvate -> (S)-2-Aceto-2-hydroxybutanoate + CO2  (cytosol)
   Genes: SEED_fig_6666666_304747_peg_1808 or SEED_fig_6666666_304747_peg_489 or (SEED_fig_6666666_304747_peg_488 and SEED_fig_6666666_304747_peg_489)

19. Ketol-acid reductoisomerase (2-Acetolactate) (KARA2), EC 1.1.1.86
   (S)-2-Aceto-2-hydroxybutanoate + H+ + NADPH <-> (R)-2,3-Dihydroxy-3-methylpentanoate + NADP+  (cytosol)
   Genes: SEED_fig_6666666_304747_peg_1809

20. Dihydroxy-acid dehydratase (2,3-dihydroxy-3-methylpentanoate) (DHAD2), EC 4.2.1.9
   (R)-2,3-Dihydroxy-3-methylpentanoate -> (S)-3-Methyl-2-oxopentanoate + H2O  (cytosol)
   Genes: SEED_fig_6666666_304747_peg_1805